One subsystem of KBase model GCF_000376545.2, a genome-scale metabolic model of Tritonibacter mobilis F1926: 48 reactions and 39 genes.
The model file names no subsystems; reactions are grouped by the subsystem or pathway that their identifiers have in BiGG, VMH, KEGG or MetaCyc, so a group may be only a fragment of its pathway.

- ATP + CMP + H+ <-> ADP + CDP in the cytosol. ATP:CMP phosphotransferase (EC 2.7.4.14, 2.7.4.25), encoded by cmk. KEGG R00512.
- CDP + trdrd -> H2O + dCDP + trdox in the cytosol. 2'-Deoxycytidine diphosphate:oxidized-thioredoxin 2'-oxidoreductase (EC 1.17.4.1), encoded by nrdE and nrdF and nrdI. KEGG R02024.
- ATP + dCDP <-> ADP + dCTP in the cytosol. ATP:dCDP phosphotransferase (EC 2.7.4.6), encoded by ndk. KEGG R02326.
- H2O + H+ + dCTP -> NH3 + dUTP in the cytosol. dCTP aminohydrolase (EC 3.5.4.13), encoded by K529_RS08845. KEGG R02325.
- ATP + dUDP <-> ADP + dUTP in the cytosol. ATP:dUDP phosphotransferase (EC 2.7.4.6), encoded by ndk. KEGG R02331.
- H2O + dUTP -> PPi + 2 H+ + dUMP in the cytosol. dUTP nucleotidohydrolase (EC 3.6.1.19, 3.6.1.23), encoded by dut. KEGG R02100.
- ATP + Deoxyuridine <-> ADP + H+ + dUMP in the cytosol. ATP:deoxyuridine 5'-phosphotransferase (EC 2.7.1.21), encoded by K529_RS10250. KEGG R02099.
- H2O + dUMP -> Phosphate + Deoxyuridine in the cytosol. 2'-Deoxyuridine 5'-monophosphate phosphohydrolase (EC 3.1.3.5), encoded by K529_RS05835 or surE. KEGG R02102.
- Phosphate + Deoxyuridine <-> Uracil + deoxyribose-1-phosphate in the cytosol. deoxyuridine:orthophosphate 2-deoxy-D-ribosyltransferase (EC 2.4.2.1, 2.4.2.23, 2.4.2.3), encoded by deoD. KEGG R02484.
- Uracil + ribose-5-phosphate -> H2O + Pseudouridine 5'-phosphate in the cytosol. uracil hydro-lyase (adding D-ribose 5-phosphate;pseudouridine-5'-phosphate-forming) (EC 3.2.-.-, 4.2.1.70), encoded by (truB and truA) or (K529_RS03310 and K529_RS01185 and K529_RS07570 and K529_RS04460 and K529_RS00425). KEGG R01055.
- Uracil + PRPP -> PPi + H+ + UMP in the cytosol. UMP:diphosphate phospho-alpha-D-ribosyltransferase (EC 2.4.2.9), encoded by upp. KEGG R00966.
- H2O + UMP -> Phosphate + Uridine in the cytosol. Uridine 5'-monophosphate phosphohydrolase (EC 3.1.3.5), encoded by K529_RS05835. KEGG R00963.
- ATP + H+ + UMP -> ADP + UDP in the cytosol. ATP:UMP phosphotransferase (EC 2.7.4.14, 2.7.4.22, 2.7.4.4), no gene assigned. KEGG R00158.
- NADP + Hydrouracil <-> NADPH + H+ + Uracil in the cytosol. 5,6-Dihydrouracil:NADP+ oxidoreductase (EC 1.3.1.2), encoded by preA. KEGG R00978.
- Phosphate + Thymidine <-> Thymine + deoxyribose-1-phosphate in the cytosol. thymidine:phosphate deoxy-alpha-D-ribosyltransferase (EC 2.4.2.2, 2.4.2.4), encoded by K529_RS05685. KEGG R01570.
- NADP + Dihydrothymine <-> NADPH + H+ + Thymine in the cytosol. 5,6-Dihydrothymine:NADP+ oxidoreductase (EC 1.3.1.2), encoded by preA. KEGG R01415.
- 5-10-Methylenetetrahydrofolate + dUMP -> dTMP + Dihydrofolate in the cytosol. 5,10-Methylenetetrahydrofolate:dUMP C-methyltransferase (EC 2.1.1.45), encoded by K529_RS21295. KEGG R02101.
- H2O + dTMP -> Phosphate + Thymidine in the cytosol. Thymidylate 5'-phosphohydrolase (EC 3.1.3.35, 3.1.3.5), encoded by K529_RS05835. KEGG R01569.
- ATP + Thymidine <-> ADP + H+ + dTMP in the cytosol. ATP:thymidine 5'-phosphotransferase (EC 2.7.1.21), encoded by K529_RS10250. KEGG R01567.
- ATP + H+ + dTMP <-> ADP + dTDP in the cytosol. ATP:dTMP phosphotransferase (EC 2.7.4.12, 2.7.4.13, 2.7.4.9), encoded by tmk. KEGG R02094.
- ATP + dTDP <-> ADP + TTP in the cytosol. ATP:dTDP phosphotransferase (EC 2.7.4.6), encoded by ndk. KEGG R02093.
- ATP + H+ + dCMP <-> ADP + dCDP in the cytosol. ATP:dCMP phosphotransferase (EC 2.7.4.14, 2.7.4.25), encoded by cmk. KEGG R01665.
- NADPH + H+ + trdox <-> NADP + trdrd in the cytosol. NADPH:oxidized-thioredoxin oxidoreductase (EC 1.6.4.5, 1.8.1.9), encoded by trxB. KEGG R02016.
- UDP + trdrd -> H2O + dUDP + trdox in the cytosol. 2'-Deoxyuridine 5'-diphosphate:oxidized-thioredoxin 2'-oxidoreductase (EC 1.17.4.1), encoded by nrdE and nrdF and nrdI. KEGG R02018.
- ATP + CDP <-> ADP + CTP in the cytosol. ATP:CDP phosphotransferase (EC 2.7.4.6), encoded by ndk. KEGG R00570.
- ATP + NH3 + UTP <-> ADP + Phosphate + CTP + 2 H+ in the cytosol. UTP:ammonia ligase(ADP-forming) (EC 6.3.4.2), encoded by K529_RS04200. KEGG R00571.
- H2O + CTP + H+ -> NH3 + UTP in the cytosol. CTP aminohydrolase (EC 3.5.4.13), encoded by K529_RS08845. KEGG R00568.
- H2O + ATP + L-Glutamine + UTP -> ADP + Phosphate + L-Glutamate + CTP + 2 H+ in the cytosol. UTP:L-glutamine amido-ligase (ADP-forming) (EC 6.3.4.2), encoded by K529_RS04200. KEGG R00573.
- ATP + UDP <-> ADP + UTP in the cytosol. ATP:UDP phosphotransferase (EC 2.7.4.6), encoded by ndk. KEGG R00156.
- H2O + dCMP -> Phosphate + Deoxycytidine in the cytosol. 2'-Deoxycytidine 5'-monophosphate phosphohydrolase (EC 3.1.3.-, 3.1.3.5), encoded by K529_RS05835. KEGG R01664.
- H2O + H+ + Deoxycytidine -> NH3 + Deoxyuridine in the cytosol. Deoxycytidine aminohydrolase (EC 3.5.4.14, 3.5.4.5), encoded by K529_RS05680. KEGG R02485.
- H2O + H+ + Cytosine -> NH3 + Uracil in the cytosol. Cytosine aminohydrolase (EC 3.5.4.1), encoded by K529_RS21830. KEGG R00974.
- PRPP + Orotate -> PPi + H+ + Orotidylic acid in the cytosol. Orotidine-5'-phosphate:diphosphate phospho-alpha-D-ribosyl-transferase (EC 2.4.2.10), encoded by K529_RS05300. KEGG R01870.
- H+ + Orotidylic acid -> CO2 + UMP in the cytosol. orotidine-5'-phosphate carboxy-lyase (UMP-forming) (EC 4.1.1.23), encoded by pyrF. KEGG R00965.
- H2O + S-Dihydroorotate <-> H+ + N-Carbamoyl-L-aspartate in the cytosol. (S)-Dihydroorotate amidohydrolase (EC 3.5.2.3), encoded by pyrC and pyrC. KEGG R01993.
- H2O + 2',3'-Cyclic CMP -> H+ + 3'-CMP in the cytosol. 2',3'-Cyclic CMP 3'-nucleotidohydrolase (EC 3.1.4.16), encoded by K529_RS18265 and K529_RS08205. KEGG R03929.
- H2O + CMP -> Phosphate + Cytidine in the cytosol. Cytidine-5'-monophosphate phosphohydrolase (EC 3.1.3.5, 3.1.3.91), encoded by K529_RS05835. KEGG R00511.
- ITP + Cytidine <-> CMP + H+ + IDP in the cytosol. ITP:cytidine 5'-phosphotransferase (EC 2.7.1.48), encoded by cmk. KEGG R00962.
- H2O + H+ + Cytidine -> NH3 + Uridine in the cytosol. Cytidine aminohydrolase (EC 3.5.4.5), encoded by K529_RS05680. KEGG R01878.
- H2O + 2',3'-Cyclic UMP -> H+ + 3'-UMP in the cytosol. 2',3'-Cyclic UMP 3'-nucleotidohydrolase (EC 3.1.4.16), encoded by K529_RS18265 and K529_RS08205. KEGG R03538.
- H2O + H+ + 5-Methylcytosine -> NH3 + Thymine in the cytosol. 5-Methylcytosine aminohydrolase (EC 3.5.4.1), encoded by K529_RS21830. KEGG R01411.
- H2O + UppppU -> UTP + H+ + UMP in the cytosol. P1,P4-bis(5'-uridyl)-tetraphosphate uridylohydrolase (EC 3.6.1.17), encoded by K529_RS02425. KEGG R00969.
- H2O + 2 ATP + L-Glutamine + H2CO3 -> 2 ADP + Phosphate + L-Glutamate + 2 H+ + Carbamoylphosphate in the cytosol. hydrogen-carbonate:L-glutamine amido-ligase (ADP-forming, carbamate-phosphorylating) (EC 6.3.5.5), encoded by carB and carA. KEGG R00575.
- L-Aspartate + Carbamoylphosphate -> Phosphate + H+ + N-Carbamoyl-L-aspartate in the cytosol. Carbamoyl-phosphate:L-aspartate carbamoyltransferase (EC 2.1.3.2), encoded by K529_RS20410. KEGG R01397.
- H2O + Hydrouracil -> H+ + 3-Ureidopropanoate in the cytosol. 5,6-Dihydrouracil amidohydrolase (EC 3.5.2.2), encoded by hydA and hydA. KEGG R02269.
- H2O + 2 H+ + 3-Ureidopropanoate -> CO2 + NH3 + beta-Alanine in the cytosol. N-Carbamoyl-beta-alanine amidohydrolase (EC 3.5.1.6), encoded by K529_RS01440 and K529_RS06090. KEGG R00905.
- H2O + Dihydrothymine -> H+ + 3-Ureidoisobutyrate in the cytosol. 5,6-Dihydrothymine amidohydrolase (EC 3.5.2.2), encoded by hydA and hydA. KEGG R03055.
- H2O + 2 H+ + 3-Ureidoisobutyrate -> CO2 + NH3 + 3-Aminoisobutanoate in the cytosol. 3-Ureidoisobutyrate amidohydrolase (EC 3.5.1.6), encoded by K529_RS01440 and K529_RS06090. KEGG R04666.

Genes: cmk, ndk, K529_RS01440, K529_RS06090, K529_RS05835, pyrF, K529_RS21830, K529_RS05300, pyrC, K529_RS18265, K529_RS08205, K529_RS05685, K529_RS10250, truB, truA, K529_RS03310, K529_RS01185, K529_RS07570, K529_RS04460, K529_RS00425, upp, K529_RS04200, K529_RS20410, K529_RS02425, K529_RS08845, carB, carA, K529_RS05680, hydA, preA, nrdE, nrdF, nrdI, surE, deoD, dut, tmk, trxB, K529_RS21295

Subsystem: Pyrimidine metabolism